KBase model GCF_001273775.1: Reactions with no subsystem (part 2 of 2)
Organism: Nitrospira moscoviensis
208 reactions and 192 genes.

104. 10-methyl-3-oxo-dodecanoyl-ACP:NADP+ oxidoreductase (rxn05372_c0), EC 1.1.1.0
   NADPH + H+ + 10-methyl-3-oxo-dodecanoyl-ACP ⇌ NADP + 10-methyl-3-hydroxy-dodecanoyl-ACP  (cytosol)
   Genes: NITMOv2_RS01700 and NITMOv2_RS09545 and NITMOv2_RS03045 and NITMOv2_RS00090 and NITMOv2_RS09220

105. 10-methyl-3-hydroxy-dodecanoyl-ACP hydro-lyase (rxn05373_c0), EC 4.2.1.0
   10-methyl-3-hydroxy-dodecanoyl-ACP → H2O + 10-methyl-trans-dodec-2-enoyl-ACP  (cytosol)

106. 10-methyl-trans-dodec-2-enoyl-ACP:NAD+ oxidoreductase (A-specific) (rxn05436_c0), EC 1.3.1.0
   NADH + H+ + 10-methyl-trans-dodec-2-enoyl-ACP → NAD + 10-methyl-dodecanoyl-ACP  (cytosol)
   Genes: NITMOv2_RS01025

107. 10-methyl-dodecanoyl-ACP:malonyl-[acyl-carrier-protein] C-acyltransferase (decarboxylating) (rxn05375_c0), EC 2.3.1.0
   Malonyl-acyl-carrierprotein- + 10-methyl-dodecanoyl-ACP → CO2 + ACP + 12-methyl-3-oxo-tetra-decanoyl-ACP  (cytosol)
   Genes: NITMOv2_RS08560 and NITMOv2_RS03290 and NITMOv2_RS02370 and NITMOv2_RS03035 and NITMOv2_RS03055

108. 12-methyl-3-oxo-tetra-decanoyl-ACP:NADP+ oxidoreductase (rxn05376_c0), EC 1.1.1.0
   NADPH + H+ + 12-methyl-3-oxo-tetra-decanoyl-ACP ⇌ NADP + 12-methyl-3-hydroxy-tetra-decanoyl-ACP  (cytosol)
   Genes: NITMOv2_RS01700 and NITMOv2_RS09545 and NITMOv2_RS03045 and NITMOv2_RS00090 and NITMOv2_RS09220

109. 12-methyl-3-hydroxy-tetra-decanoyl-ACP hydro-lyase (rxn05377_c0), EC 4.2.1.0
   12-methyl-3-hydroxy-tetra-decanoyl-ACP → H2O + 12-methyl-trans-tetra-dec-2-enoyl-ACP  (cytosol)

110. 12-methyl-trans-tetra-dec-2-enoyl-ACP:NAD+ oxidoreductase (A-specific) (rxn05437_c0), EC 1.3.1.0
   NADH + H+ + 12-methyl-trans-tetra-dec-2-enoyl-ACP → NAD + 12-methyl-tetra-decanoyl-ACP  (cytosol)
   Genes: NITMOv2_RS01025

111. 12-methyl-tetra-decanoyl-ACP:malonyl-[acyl-carrier-protein] C-acyltransferase (decarboxylating) (rxn05379_c0), EC 2.3.1.0
   Malonyl-acyl-carrierprotein- + 12-methyl-tetra-decanoyl-ACP → CO2 + ACP + 14-methyl-3-oxo-hexa-decanoyl-ACP  (cytosol)
   Genes: NITMOv2_RS08560 and NITMOv2_RS03290 and NITMOv2_RS02370 and NITMOv2_RS03035 and NITMOv2_RS03055

112. 14-methyl-3-oxo-hexa-decanoyl-ACP:NADP+ oxidoreductase (rxn05380_c0), EC 1.1.1.0
   NADPH + H+ + 14-methyl-3-oxo-hexa-decanoyl-ACP ⇌ NADP + 14-methyl-3-hydroxy-hexa-decanoyl-ACP  (cytosol)
   Genes: NITMOv2_RS01700 and NITMOv2_RS09545 and NITMOv2_RS03045 and NITMOv2_RS00090 and NITMOv2_RS09220

113. 14-methyl-3-hydroxy-hexa-decanoyl-ACP hydro-lyase (rxn05381_c0), EC 4.2.1.0
   14-methyl-3-hydroxy-hexa-decanoyl-ACP → H2O + 14-methyl-trans-hexa-dec-2-enoyl-ACP  (cytosol)

114. 14-methyl-trans-hexa-dec-2-enoyl-ACP:NAD+ oxidoreductase (A-specific) (rxn05438_c0), EC 1.3.1.0
   NADH + H+ + 14-methyl-trans-hexa-dec-2-enoyl-ACP → NAD + 14-methyl-hexa-decanoyl-ACP  (cytosol)
   Genes: NITMOv2_RS01025

115. anteisoheptadecanoyl-lipoteichoic acid synthesis (n=24), linked, N-acetylglucosamine substituted (rxn10311_c0), EC 2.7.8.-
   24 UDP-N-acetylglucosamine + Anteisoheptadecanoyllipoteichoic acid (n=24), linked, unsubstituted ⇌ 24 UDP + Anteisoheptadecanoyllipoteichoic acid (n=24), linked, N-acetyl-D-glucosamine  (cytosol)
   Genes: NITMOv2_RS16000 and NITMOv2_RS08315 and NITMOv2_RS21840

116. citrate hydroxymutase (rxn00973_c0), EC 4.2.1.3
   Citrate ⇌ Isocitrate  (cytosol)
   Genes: NITMOv2_RS03200
   KEGG R01324

117. carbamate hydro-lyase (rxn05063_c0), EC 4.2.1.104
   H2O + Cyanate → Carbamate  (cytosol)
   Genes: NITMOv2_RS05910
   KEGG R07315

118. DNA replication (rxn13783_c0)
   → DNA replication  (cytosol)
   Genes: NITMOv2_RS09420 and NITMOv2_RS03010 and NITMOv2_RS06920 and NITMOv2_RS03320 and NITMOv2_RS07090 and NITMOv2_RS00020 and NITMOv2_RS10605 and NITMOv2_RS14460 and NITMOv2_RS00010 and NITMOv2_RS03885 and NITMOv2_RS06190 and NITMOv2_RS00015 and NITMOv2_RS07930 and NITMOv2_RS00720 and NITMOv2_RS00005 and NITMOv2_RS00890 and NITMOv2_RS15785 and NITMOv2_RS14080 and NITMOv2_RS18905 and NITMOv2_RS04030

119. rxn12008 (rxn12008_c0), EC 2.5.1.-
   Isopentenyldiphosphate + all-trans-Heptaprenyl diphosphate → PPi + H+ + Farnesylfarnesylgeraniol  (cytosol)
   Genes: NITMOv2_RS17170
   KEGG R05611

120. aminopeptidase (rxn12637_c0), EC 3.4.13.18
   H2O + gly-asp-L ⇌ Glycine + L-Aspartate  (cytosol)
   Genes: NITMOv2_RS05710 or NITMOv2_RS00765 or NITMOv2_RS00810 or NITMOv2_RS01205 or NITMOv2_RS21305 or NITMOv2_RS21305

121. Gly-Phe aminopeptidase (rxn12846_c0), EC 3.4.11.2
   H2O + Gly-Phe ⇌ Glycine + L-Phenylalanine  (cytosol)
   Genes: NITMOv2_RS05710 or NITMOv2_RS00765 or NITMOv2_RS00810 or NITMOv2_RS01205 or NITMOv2_RS21305 or NITMOv2_RS21305

122. aminopeptidase (rxn12641_c0), EC 3.4.13.18
   H2O + L-alanylglycine ⇌ Glycine + L-Alanine  (cytosol)
   Genes: NITMOv2_RS05710 or NITMOv2_RS00765 or NITMOv2_RS00810 or NITMOv2_RS01205 or NITMOv2_RS21305 or NITMOv2_RS21305

123. Gly-Try aminopeptidase (rxn12847_c0), EC 3.4.11.2
   H2O + Gly-Tyr ⇌ Glycine + L-Tyrosine  (cytosol)
   Genes: NITMOv2_RS05710 or NITMOv2_RS00765 or NITMOv2_RS00810 or NITMOv2_RS01205 or NITMOv2_RS21305 or NITMOv2_RS21305

124. aminopeptidase (rxn12646_c0), EC 3.4.13.18
   H2O + Gly-Gln ⇌ Glycine + L-Glutamine  (cytosol)
   Genes: NITMOv2_RS05710 or NITMOv2_RS00765 or NITMOv2_RS00810 or NITMOv2_RS01205 or NITMOv2_RS21305 or NITMOv2_RS21305

125. Gly-Cys aminopeptidase (rxn12844_c0), EC 3.4.11.2
   H2O + Gly-Cys ⇌ Glycine + L-Cysteine  (cytosol)
   Genes: NITMOv2_RS05710 or NITMOv2_RS00765 or NITMOv2_RS00810 or NITMOv2_RS01205 or NITMOv2_RS21305 or NITMOv2_RS21305

126. methionyl aminopeptidase (rxn12634_c0)
   H2O + gly-glu-L ⇌ L-Glutamate + Glycine  (cytosol)
   Genes: NITMOv2_RS05710 or NITMOv2_RS00765 or NITMOv2_RS00810 or NITMOv2_RS01205 or NITMOv2_RS21305 or NITMOv2_RS21305

127. 10-Formyltetrahydrofolate:L-glutamate ligase (ADP-forming) (rxn01210_c0), EC 6.3.2.12, 6.3.2.17
   ATP + L-Glutamate + 10-Formyltetrahydrofolate → ADP + Phosphate + H+ + 10-Formyl-THF-L-glutamate  (cytosol)
   Genes: NITMOv2_RS13645 and NITMOv2_RS15070 and NITMOv2_RS06630
   KEGG R01654

128. methionyl aminopeptidase (rxn12640_c0)
   H2O + ala-L-glu-L ⇌ L-Glutamate + L-Alanine  (cytosol)
   Genes: NITMOv2_RS05710 or NITMOv2_RS00765 or NITMOv2_RS00810 or NITMOv2_RS01205 or NITMOv2_RS21305 or NITMOv2_RS21305

129. 4-Hydroxy-L-glutamate:2-oxoglutarate aminotransferase (rxn02339_c0), EC 2.6.1.23
   2-Oxoglutarate + 4-Hydroxy-L-glutamate ⇌ L-Glutamate + 4-Hydroxy-2-oxoglutarate  (cytosol)
   Genes: NITMOv2_RS17320 and NITMOv2_RS20540 and NITMOv2_RS22100 and NITMOv2_RS09465
   KEGG R03266

130. methionyl aminopeptidase (rxn12644_c0)
   H2O + ala-L-Thr-L ⇌ L-Alanine + L-Threonine  (cytosol)
   Genes: NITMOv2_RS05710 or NITMOv2_RS00765 or NITMOv2_RS00810 or NITMOv2_RS01205 or NITMOv2_RS21305 or NITMOv2_RS21305

131. aminopeptidase (rxn12639_c0), EC 3.4.13.18
   H2O + Ala-Gln ⇌ L-Alanine + L-Glutamine  (cytosol)
   Genes: NITMOv2_RS05710 or NITMOv2_RS00765 or NITMOv2_RS00810 or NITMOv2_RS01205 or NITMOv2_RS21305 or NITMOv2_RS21305

132. aminopeptidase (rxn12633_c0), EC 3.4.13.18
   H2O + ala-L-asp-L ⇌ L-Alanine + L-Aspartate  (cytosol)
   Genes: NITMOv2_RS05710 or NITMOv2_RS00765 or NITMOv2_RS00810 or NITMOv2_RS01205 or NITMOv2_RS21305 or NITMOv2_RS21305

133. aminopeptidase (rxn12642_c0), EC 3.4.13.18
   H2O + Ala-His ⇌ L-Alanine + L-Histidine  (cytosol)
   Genes: NITMOv2_RS05710 or NITMOv2_RS00765 or NITMOv2_RS00810 or NITMOv2_RS01205 or NITMOv2_RS21305 or NITMOv2_RS21305

134. methionyl aminopeptidase (rxn12636_c0)
   H2O + H+ + met-L-ala-L ⇌ L-Alanine + L-Methionine  (cytosol)
   Genes: NITMOv2_RS05710 or NITMOv2_RS00765 or NITMOv2_RS00810 or NITMOv2_RS01205 or NITMOv2_RS21305 or NITMOv2_RS21305

135. aminopeptidase (rxn12635_c0), EC 3.4.13.18
   H2O + Gly-Met ⇌ Glycine + L-Methionine  (cytosol)
   Genes: NITMOv2_RS05710 or NITMOv2_RS00765 or NITMOv2_RS00810 or NITMOv2_RS01205 or NITMOv2_RS21305 or NITMOv2_RS21305

136. Gly-Leu aminopeptidase (rxn12845_c0), EC 3.4.11.2
   H2O + Gly-Leu ⇌ Glycine + L-Leucine  (cytosol)
   Genes: NITMOv2_RS05710 or NITMOv2_RS00765 or NITMOv2_RS00810 or NITMOv2_RS01205 or NITMOv2_RS21305 or NITMOv2_RS21305

137. methionyl aminopeptidase (rxn12645_c0)
   H2O + gly-asn-L ⇌ Glycine + L-Asparagine  (cytosol)
   Genes: NITMOv2_RS05710 or NITMOv2_RS00765 or NITMOv2_RS00810 or NITMOv2_RS01205 or NITMOv2_RS21305 or NITMOv2_RS21305

138. NAD kinase (dTTP) (rxn10060_c0), EC 2.7.1.23
   NAD + TTP ⇌ NADP + H+ + dTDP  (cytosol)
   Genes: NITMOv2_RS09625

139. palmitoyl-lipoteichoic acid synthesis (n=24), linked, N-acetylglucosamine substituted (rxn10307_c0), EC 2.7.8.-
   24 UDP-N-acetylglucosamine + Palmitoyllipoteichoic acid (n=24), linked, unsubstituted ⇌ 24 UDP + Palmitoyllipoteichoic acid (n=24), linked, N-acetyl-D-glucosamine  (cytosol)
   Genes: NITMOv2_RS21840 and NITMOv2_RS16000 and NITMOv2_RS08315

140. methionyl aminopeptidase (rxn12638_c0)
   H2O + gly-pro-L → Glycine + L-Proline  (cytosol)
   Genes: NITMOv2_RS05710 or NITMOv2_RS00765 or NITMOv2_RS00810 or NITMOv2_RS01205 or NITMOv2_RS21305 or NITMOv2_RS21305

141. (S)-2-methylbutanoyl-CoA:oxygen 2,3-oxidoreductase (rxn02268_c0), EC 1.3.99.2
   O2 + 2 2-Methylbutyryl-CoA → 2 H2O + 2 Tiglyl-CoA  (cytosol)
   Genes: NITMOv2_RS00330

142. FACOAL150(anteiso) (rxn05248_c0), EC 6.2.1.3
   ATP + CoA + fa4 → PPi + AMP + fa4coa  (cytosol)
   Genes: NITMOv2_RS11370 and NITMOv2_RS00210 and NITMOv2_RS12690 and NITMOv2_RS04965 and NITMOv2_RS20150 and NITMOv2_RS15525 and NITMOv2_RS04970

143. anteisopentadecanoyl-lipoteichoic acid synthesis (n=24), linked, N-acetylglucosamine substituted (rxn10314_c0), EC 2.7.8.-
   24 UDP-N-acetylglucosamine + Anteisopentadecanoyllipoteichoic acid (n=24), linked, unsubstituted ⇌ 24 UDP + Anteisopentadecanoyllipoteichoic acid (n=24), linked, N-acetyl-D-glucosamine  (cytosol)
   Genes: NITMOv2_RS16000 and NITMOv2_RS21840 and NITMOv2_RS08315

144. NCAIR synthetase and NCAIR mutase (rxn05229_c0)
   ATP + H2CO3 + AIR → ADP + Phosphate + H+ + 5'-Phosphoribosyl-4-carboxy-5-aminoimidazole  (cytosol)
   Genes: NITMOv2_RS19710 and NITMOv2_RS19715

145. FMN-dependent monooxygenase (hexanesulfonate) (rxn10067_c0)
   O2 + FMNH2 + hexanesulfonate → H2O + FMN + H+ + Sulfite + hexanal  (cytosol)
   Genes: NITMOv2_RS20155

146. sulphite reductase (rxn05902_c0), EC 1.8.7.1
   3 H2O + H2S + 3 Oxidizedferredoxin ⇌ 6 H+ + Sulfite + 3 Reducedferredoxin  (cytosol)
   Genes: NITMOv2_RS01495

147. pyruvate ferredoxin oxidoreductase (rxn05938_c0), EC 1.2.7.1
   CO2 + Acetyl-CoA + H+ + Reducedferredoxin ⇌ CoA + Pyruvate + Oxidizedferredoxin  (cytosol)
   Genes: NITMOv2_RS03745 or (NITMOv2_RS08780 and NITMOv2_RS03750 and NITMOv2_RS03135 and NITMOv2_RS18110) or (NITMOv2_RS03155 and NITMOv2_RS03755 and NITMOv2_RS08775)

148. 2-Acetolactate pyruvate-lyase (carboxylating) (rxn02185_c0), EC 2.2.1.6
   TPP + ALCTT ⇌ Pyruvate + 2-Hydroxyethyl-ThPP  (cytosol)
   Genes: NITMOv2_RS03925 and NITMOv2_RS03920
   KEGG R03050

149. (S)-2-Aceto-2-hydroxybutanoate pyruvate-lyase (carboxylating) (rxn03194_c0), EC 2.2.1.6
   2-Oxobutyrate + 2-Hydroxyethyl-ThPP ⇌ TPP + 2-Aceto-2-hydroxybutanoate  (cytosol)
   Genes: NITMOv2_RS03925 and NITMOv2_RS03920
   KEGG R04673

150. 14-methyl-trans-pentadec-2-enoyl-ACP:NAD+ oxidoreductase (A-specific) (rxn05450_c0), EC 1.3.1.0
   NADH + H+ + 14-methyl-trans-pentadec-2-enoyl-ACP → NAD + 14-methyl-pentadecanoyl-ACP  (cytosol)
   Genes: NITMOv2_RS01025

151. 4-amino-5-hydroxymethyl-2-methylpyrimidine synthetase (rxn09997_c0)
   H2O + AIR ⇌ 0.5 O2 + Phosphate + H+ + Glycolaldehyde + Toxopyrimidine  (cytosol)
   Genes: NITMOv2_RS04360

152. Acetyl-CoA:carbon-dioxide ligase (ADP-forming) (rxn06673_c0), EC 6.4.1.2
   Acetyl-CoA + Carboxybiotin-carboxyl-carrier protein → Malonyl-CoA + Holo-[carboxylase]  (cytosol)
   Genes: NITMOv2_RS06625 and NITMOv2_RS09415
   KEGG R04386

153. 10-methyl-trans-undec-2-enoyl-ACP:NAD+ oxidoreductase (A-specific) (rxn05448_c0), EC 1.3.1.0
   NADH + H+ + 10-methyl-trans-undec-2-enoyl-ACP → NAD + 10-methyl-undecanoyl-ACP  (cytosol)
   Genes: NITMOv2_RS01025

154. 10-methyl-undecanoyl-ACP:malonyl-[acyl-carrier-protein] C-acyltransferase (decarboxylating) (rxn05425_c0), EC 2.3.1.0
   Malonyl-acyl-carrierprotein- + 10-methyl-undecanoyl-ACP → CO2 + ACP + 12-methyl-3-oxo-tridecanoyl-ACP  (cytosol)
   Genes: NITMOv2_RS08560 and NITMOv2_RS03290 and NITMOv2_RS02370 and NITMOv2_RS03035 and NITMOv2_RS03055

155. 12-methyl-3-oxo-tridecanoyl-ACP:NADP+ oxidoreductase (rxn05426_c0), EC 1.1.1.0
   NADPH + H+ + 12-methyl-3-oxo-tridecanoyl-ACP ⇌ NADP + 12-methyl-3-hydroxy-tridecanoyl-ACP  (cytosol)
   Genes: NITMOv2_RS01700 and NITMOv2_RS09545 and NITMOv2_RS03045 and NITMOv2_RS09220 and NITMOv2_RS00090

156. 6-methyl-trans-hept-2-enoyl-ACP:NAD+ oxidoreductase (A-specific) (rxn05446_c0), EC 1.3.1.0
   NADH + H+ + 6-methyl-trans-hept-2-enoyl-ACP → NAD + 6-methyl-heptanoyl-ACP  (cytosol)
   Genes: NITMOv2_RS01025

157. 6-methyl-heptanoyl-ACP:malonyl-[acyl-carrier-protein] C-acyltransferase (decarboxylating) (rxn05417_c0), EC 2.3.1.0
   Malonyl-acyl-carrierprotein- + 6-methyl-heptanoyl-ACP → CO2 + ACP + 8-methyl-3-oxo-nonanoyl-ACP  (cytosol)
   Genes: NITMOv2_RS08560 and NITMOv2_RS03290 and NITMOv2_RS02370 and NITMOv2_RS03035 and NITMOv2_RS03055

158. 8-methyl-3-oxo-nonanoyl-ACP:NADP+ oxidoreductase (rxn05418_c0), EC 1.1.1.0
   NADPH + H+ + 8-methyl-3-oxo-nonanoyl-ACP ⇌ NADP + 8-methyl-3-hydroxy-nonanoyl-ACP  (cytosol)
   Genes: NITMOv2_RS01700 and NITMOv2_RS09545 and NITMOv2_RS03045 and NITMOv2_RS09220 and NITMOv2_RS00090

159. guanylate kinase (GMP:dATP) (rxn09562_c0)
   H+ + dATP + GMP ⇌ GDP + dADP  (cytosol)
   Genes: NITMOv2_RS09595

160. RNA transcription (rxn13784_c0)
   → RNA transcription  (cytosol)
   Genes: NITMOv2_RS14175 and NITMOv2_RS20615 and NITMOv2_RS03060 and NITMOv2_RS16380 and NITMOv2_RS03890 and NITMOv2_RS01310 and NITMOv2_RS01680 and NITMOv2_RS17210 and NITMOv2_RS05565 and NITMOv2_RS05735

161. aldehyde dehydrogenase (aminoacetaldehyde, NAD) (rxn05735_c0)
   H2O + NAD + Aminoacetaldehyde → NADH + Glycine + 2 H+  (cytosol)
   Genes: NITMOv2_RS19755

162. aminopeptidase (rxn12643_c0), EC 3.4.13.18
   H2O + Ala-Leu → L-Alanine + L-Leucine  (cytosol)
   Genes: NITMOv2_RS05710 or NITMOv2_RS00765 or NITMOv2_RS00810 or NITMOv2_RS01205 or NITMOv2_RS21305 or NITMOv2_RS21305

163. FACOAL170(anteiso) (rxn05251_c0), EC 6.2.1.3
   ATP + CoA + fa12 → PPi + AMP + fa12coa  (cytosol)
   Genes: NITMOv2_RS11370 and NITMOv2_RS00210 and NITMOv2_RS12690 and NITMOv2_RS04965 and NITMOv2_RS20150 and NITMOv2_RS15525 and NITMOv2_RS04970

164. Protein biosynthesis (rxn13782_c0)
   → Protein biosynthesis  (cytosol)
   Genes: NITMOv2_RS03785 and NITMOv2_RS04490 and NITMOv2_RS05730 and NITMOv2_RS08395 and NITMOv2_RS11485 and NITMOv2_RS06225 and NITMOv2_RS05670 and NITMOv2_RS14635 and NITMOv2_RS05650 and NITMOv2_RS16375 and NITMOv2_RS01470 and NITMOv2_RS19835 and NITMOv2_RS08060 and NITMOv2_RS05625 and NITMOv2_RS07720 and NITMOv2_RS05630 and NITMOv2_RS05555 and NITMOv2_RS05665 and NITMOv2_RS10535 and NITMOv2_RS16390 and NITMOv2_RS17030 and NITMOv2_RS14640 and NITMOv2_RS05675 and NITMOv2_RS04370 and NITMOv2_RS05640 and NITMOv2_RS05580 and NITMOv2_RS15750 and NITMOv2_RS08380 and NITMOv2_RS15735 and NITMOv2_RS21055 and NITMOv2_RS05690 and NITMOv2_RS11410 and NITMOv2_RS22290 and NITMOv2_RS05595 and NITMOv2_RS15790 and NITMOv2_RS05605 and NITMOv2_RS01455 and NITMOv2_RS05720 and NITMOv2_RS04495 and NITMOv2_RS01460 and NITMOv2_RS03005 and NITMOv2_RS09985 and NITMOv2_RS03025 and NITMOv2_RS05620 and NITMOv2_RS05685 and NITMOv2_RS21070 and NITMOv2_RS05615 and NITMOv2_RS05655 and NITMOv2_RS08075 and NITMOv2_RS05600 and NITMOv2_RS01445 and NITMOv2_RS03015 and NITMOv2_RS05530 and NITMOv2_RS05575 and NITMOv2_RS01450 and NITMOv2_RS20590 and NITMOv2_RS05610 and NITMOv2_RS01430 and NITMOv2_RS00525 and NITMOv2_RS16715 and NITMOv2_RS05680 and NITMOv2_RS05695 and NITMOv2_RS05645 and NITMOv2_RS20485 and NITMOv2_RS08080 and NITMOv2_RS01255 and NITMOv2_RS05725 and NITMOv2_RS05635 and NITMOv2_RS05660 and NITMOv2_RS20755 and NITMOv2_RS08155 and NITMOv2_RS05560

165. Adenosine 3',5'-bisphosphate 3'-phosphohydrolase (rxn00137_c0), EC 3.1.3.7
   H2O + Adenosine 3-5-bisphosphate → Phosphate + AMP  (cytosol)
   Genes: NITMOv2_RS22085
   KEGG R00188

166. FMNH2-dependent monooxygenase (butanesulfonate) (rxn08470_c0), EC 1.14.14.5
   O2 + FMNH2 + butanesulfonate → H2O + FMN + H+ + Sulfite + Butanal  (cytosol)
   Genes: NITMOv2_RS20155

167. acyl-CoA dehydrogenase (decanoyl-CoA) (rxn10012_c0)
   NADH + H+ + (2E)-Decenoyl-CoA → NAD + Decanoyl-CoA  (cytosol)
   Genes: NITMOv2_RS00330

168. 2-Acetolactate methylmutase (rxn02187_c0), EC 5.4.99.3
   ALCTT ⇌ 2-Oxo-3-hydroxyisovalerate  (cytosol)
   Genes: NITMOv2_RS03930
   KEGG R03052

169. 3-Oxooctodecanoyl-ACP:malonyl-[acyl-carrier-protein] C-acyltransferase (decarboxylating) (rxn05460_c0), EC 2.3.1.0
   hexadecanoyl-acp + Malonyl-acyl-carrierprotein- → CO2 + ACP + 3-Oxooctodecanoyl-ACP  (cytosol)
   Genes: NITMOv2_RS08560 and NITMOv2_RS03290 and NITMOv2_RS02370 and NITMOv2_RS03035 and NITMOv2_RS03055

170. 3-Hydroxyoctodecanoyl-ACP:NADP+ oxidoreductase (rxn05461_c0), EC 1.1.1.0
   NADPH + H+ + 3-Oxooctodecanoyl-ACP ⇌ NADP + 3-Hydroxyoctodecanoyl-ACP  (cytosol)
   Genes: NITMOv2_RS01700 and NITMOv2_RS09545 and NITMOv2_RS03045 and NITMOv2_RS00090 and NITMOv2_RS09220

171. isopentadecanoyl-lipoteichoic acid synthesis (n=24), linked, N-acetylglucosamine substituted (rxn10313_c0), EC 2.7.8.-
   24 UDP-N-acetylglucosamine + Isopentadecanoyllipoteichoic acid (n=24), linked, unsubstituted ⇌ 24 UDP + Isopentadecanoyllipoteichoic acid (n=24), linked, N-acetyl-D-glucosamine  (cytosol)
   Genes: NITMOv2_RS16000 and NITMOv2_RS08315 and NITMOv2_RS21840

172. rxn04132 (rxn04132_c0)
   H2O + 5-Hydroxyisourate → CO2 + H+ + (R)-Allantoin  (cytosol)
   KEGG R06063

173. D-mannose-6-phosphate aldose-ketose-isomerase (rxn00559_c0), EC 5.3.1.8
   D-mannose-6-phosphate ⇌ D-fructose-6-phosphate  (cytosol)
   Genes: NITMOv2_RS13245 and NITMOv2_RS03950
   KEGG R00772

174. isoheptadecanoyl-lipoteichoic acid synthesis (n=24), linked, N-acetylglucosamine substituted (rxn10310_c0), EC 2.7.8.-
   24 UDP-N-acetylglucosamine + Isoheptadecanoyllipoteichoic acid (n=24), linked, unsubstituted ⇌ 24 UDP + Isoheptadecanoyllipoteichoic acid (n=24), linked, N-acetyl-D-glucosamine  (cytosol)
   Genes: NITMOv2_RS16000 and NITMOv2_RS08315 and NITMOv2_RS21840

175. FACOAL140(ISO) (rxn05247_c0), EC 6.2.1.3
   ATP + CoA + fa1 → PPi + AMP + fa1coa  (cytosol)
   Genes: NITMOv2_RS11370 and NITMOv2_RS00210 and NITMOv2_RS12690 and NITMOv2_RS04965 and NITMOv2_RS20150 and NITMOv2_RS15525 and NITMOv2_RS04970

176. 4-methyl-trans-pent-2-enoyl-ACP:NAD+ oxidoreductase (A-specific) (rxn05445_c0), EC 1.3.1.0
   NADH + H+ + 4-methyl-trans-pent-2-enoyl-ACP → NAD + 4-methyl-pentanoyl-ACP  (cytosol)
   Genes: NITMOv2_RS01025

177. 4-methyl-pentanoyl-ACP:malonyl-[acyl-carrier-protein] C-acyltransferase (decarboxylating) (rxn05413_c0), EC 2.3.1.0
   Malonyl-acyl-carrierprotein- + 4-methyl-pentanoyl-ACP → CO2 + ACP + 6-methyl-3-oxo-heptanoyl-ACP  (cytosol)
   Genes: NITMOv2_RS08560 and NITMOv2_RS03290 and NITMOv2_RS02370 and NITMOv2_RS03035 and NITMOv2_RS03055

178. 6-methyl-3-oxo-heptanoyl-ACP:NADP+ oxidoreductase (rxn05414_c0), EC 1.1.1.0
   NADPH + H+ + 6-methyl-3-oxo-heptanoyl-ACP ⇌ NADP + 6-methyl-3-hydroxy-heptanoyl-ACP  (cytosol)
   Genes: NITMOv2_RS01700 and NITMOv2_RS09545 and NITMOv2_RS03045 and NITMOv2_RS00090 and NITMOv2_RS09220

179. 12-methyl-trans-tridec-2-enoyl-ACP:NAD+ oxidoreductase (A-specific) (rxn05449_c0), EC 1.3.1.0
   NADH + H+ + 12-methyl-trans-tridec-2-enoyl-ACP → NAD + 12-methyl-tridecanoyl-ACP  (cytosol)
   Genes: NITMOv2_RS01025

180. 12-methyl-tridecanoyl-ACP:malonyl-[acyl-carrier-protein] C-acyltransferase (decarboxylating) (rxn05429_c0), EC 2.3.1.0
   Malonyl-acyl-carrierprotein- + 12-methyl-tridecanoyl-ACP → CO2 + ACP + 14-methyl-3-oxo-pentadecanoyl-ACP  (cytosol)
   Genes: NITMOv2_RS08560 and NITMOv2_RS03290 and NITMOv2_RS02370 and NITMOv2_RS03035 and NITMOv2_RS03055

181. 14-methyl-3-oxo-pentadecanoyl-ACP:NADP+ oxidoreductase (rxn05430_c0), EC 1.1.1.0
   NADPH + H+ + 14-methyl-3-oxo-pentadecanoyl-ACP ⇌ NADP + 14-methyl-3-hydroxy-pentadecanoyl-ACP  (cytosol)
   Genes: NITMOv2_RS01700 and NITMOv2_RS09545 and NITMOv2_RS03045 and NITMOv2_RS00090 and NITMOv2_RS09220

182. Glycerone phosphate phosphohydrolase (alkaline optimum) (rxn00743_c0), EC 3.1.3.1, 3.1.3.2
   H2O + Glycerone-phosphate → Phosphate + Glycerone  (cytosol)
   Genes: NITMOv2_RS05355 and NITMOv2_RS21040 and NITMOv2_RS02720 and NITMOv2_RS10040
   KEGG R01010

183. glycerol-3-phosphate: acyl-coa acyltransferase (16:0) (rxn10202_c0), EC 2.3.1.15
   H+ + Glycerol-3-phosphate + Palmitoyl-CoA → CoA + 1-hexadecanoyl-sn-glycerol 3-phosphate  (cytosol)
   Genes: NITMOv2_RS03030 and NITMOv2_RS15150

184. palmitoyl-1-acylglycerol-3-phosphate O-acyltransferase (rxn10211_c0), EC 2.3.1.51
   Palmitoyl-CoA + 1-hexadecanoyl-sn-glycerol 3-phosphate → CoA + 1,2-dihexadecanoyl-sn-glycerol 3-phosphate  (cytosol)
   Genes: NITMOv2_RS04950 and NITMOv2_RS01605

185. 4a-hydroxytetrahydrobiopterin hydro-lyase (rxn03236_c0), EC 4.2.1.96
   4a-Hydroxytetrahydrobiopterin ⇌ H2O + Dihydrobiopterin  (cytosol)
   Genes: NITMOv2_RS00175
   KEGG R04734

186. FACOAL170(ISO) (rxn05252_c0), EC 6.2.1.3
   ATP + CoA + fa11 → PPi + AMP + fa11coa  (cytosol)
   Genes: NITMOv2_RS11370 and NITMOv2_RS00210 and NITMOv2_RS12690 and NITMOv2_RS04965 and NITMOv2_RS20150 and NITMOv2_RS15525 and NITMOv2_RS04970

187. stearoyl-lipoteichoic acid synthesis (n=24), linked, N-acetylglucosamine substituted (rxn10309_c0), EC 2.7.8.-
   24 UDP-N-acetylglucosamine + Stearoyllipoteichoic acid (n=24), linked, unsubstituted ⇌ 24 UDP + Stearoyllipoteichoic acid (n=24), linked, N-acetyl-D-glucosamine  (cytosol)
   Genes: NITMOv2_RS21840 and NITMOv2_RS16000 and NITMOv2_RS08315

188. FACOAL150(ISO) (rxn05249_c0), EC 6.2.1.3
   ATP + CoA + fa3 → PPi + AMP + fa3coa  (cytosol)
   Genes: NITMOv2_RS11370 and NITMOv2_RS00210 and NITMOv2_RS12690 and NITMOv2_RS04965 and NITMOv2_RS20150 and NITMOv2_RS15525 and NITMOv2_RS04970

189. Dihydrolipoamide:NAD+ oxidoreductase (rxn01241_c0), EC 1.8.1.4
   NAD + Dihydrolipoamide ⇌ NADH + H+ + Lipoamide  (cytosol)
   Genes: NITMOv2_RS22025 or NITMOv2_RS08370 or NITMOv2_RS18610
   KEGG R01698

190. isohexadecanoyl-lipoteichoic acid synthesis (n=24), linked, N-acetylglucosamine substituted (rxn10315_c0), EC 2.7.8.-
   24 UDP-N-acetylglucosamine + Isohexadecanoyllipoteichoic acid (n=24), linked, unsubstituted ⇌ 24 UDP + Isohexadecanoyllipoteichoic acid (n=24), linked, N-acetyl-D-glucosamine  (cytosol)
   Genes: NITMOv2_RS21840 and NITMOv2_RS16000 and NITMOv2_RS08315

191. 8-methyl-trans-non-2-enoyl-ACP:NAD+ oxidoreductase (A-specific) (rxn05447_c0), EC 1.3.1.0
   NADH + H+ + 8-methyl-trans-non-2-enoyl-ACP → NAD + 8-methyl-nonanoyl-ACP  (cytosol)
   Genes: NITMOv2_RS01025

192. 8-methyl-nonanoyl-ACP:malonyl-[acyl-carrier-protein] C-acyltransferase (decarboxylating) (rxn05421_c0), EC 2.3.1.0
   Malonyl-acyl-carrierprotein- + 8-methyl-nonanoyl-ACP → CO2 + ACP + 10-methyl-3-oxo-undecanoyl-ACP  (cytosol)
   Genes: NITMOv2_RS08560 and NITMOv2_RS03290 and NITMOv2_RS02370 and NITMOv2_RS03035 and NITMOv2_RS03055

193. 10-methyl-3-oxo-undecanoyl-ACP:NADP+ oxidoreductase (rxn05422_c0), EC 1.1.1.0
   NADPH + H+ + 10-methyl-3-oxo-undecanoyl-ACP ⇌ NADP + 10-methyl-3-hydroxy-undecanoyl-ACP  (cytosol)
   Genes: NITMOv2_RS01700 and NITMOv2_RS09545 and NITMOv2_RS03045 and NITMOv2_RS00090 and NITMOv2_RS09220

194. 1,4-alpha-glucan-branching enzyme (rxn05740_c0)
   Phosphate + Glycogen ⇌ Glucose-1-phosphate + glycogen(n-1)  (cytosol)
   Genes: NITMOv2_RS08910

195. acyl-CoA dehydrogenase (dodecanoyl-CoA) (rxn10013_c0)
   NADH + H+ + (2E)-Dodecenoyl-CoA → NAD + Lauroyl-CoA  (cytosol)
   Genes: NITMOv2_RS00330

196. rxn04133 (rxn04133_c0)
   H2O + 5-Hydroxyisourate → CO2 + H+ + Allantoin  (cytosol)
   KEGG R06064

197. Nomega,Nomega'-dimethyl-L-arginine dimethylamidohydrolase (rxn01819_c0), EC 3.5.3.18
   H2O + NG,NG-Dimethyl-L-arginine → Citrulline + (CH3)2NH  (cytosol)
   Genes: NITMOv2_RS02175
   KEGG R02513

198. Acetamide amidohydrolase (rxn00231_c0), EC 3.5.1.4
   H2O + Acetamide → NH3 + Acetate  (cytosol)
   Genes: NITMOv2_RS16520
   KEGG R00321

199. myristoyl-lipoteichoic acid synthesis (n=24), linked, N-acetylglucosamine substituted (rxn10308_c0), EC 2.7.8.-
   24 UDP-N-acetylglucosamine + Myristoyllipoteichoic acid (n=24), linked, unsubstituted ⇌ 24 UDP + Myristoyllipoteichoic acid (n=24), linked, N-acetyl-D-glucosamine  (cytosol)
   Genes: NITMOv2_RS21840 and NITMOv2_RS16000 and NITMOv2_RS08315

200. trans-Octodec-2-enoyl-ACP:NAD+ oxidoreductase (A-specific) (rxn05464_c0), EC 1.3.1.0
   NADH + H+ + trans-Octodec-2-enoyl-ACP → NAD + Octodecanoyl-ACP  (cytosol)
   Genes: NITMOv2_RS01025

201. isotetradecanoyl-lipoteichoic acid synthesis (n=24), linked, N-acetylglucosamine substituted (rxn10312_c0), EC 2.7.8.-
   24 UDP-N-acetylglucosamine + Isotetradecanoyllipoteichoic acid (n=24), linked, unsubstituted ⇌ 24 UDP + Isotetradecanoyllipoteichoic acid (n=24), linked, N-acetyl-D-glucosamine  (cytosol)
   Genes: NITMOv2_RS16000 and NITMOv2_RS21840 and NITMOv2_RS08315

202. S-Adenosyl-L-methionine hydrolase (rxn00125_c0), EC 3.3.1.2
   H+ + 5-Methylthioadenosine + L-Homoserine → H2O + S-Adenosyl-L-methionine  (cytosol)
   KEGG R00175

203. menaquinone biosynthesis protein-related (rxn04675_c0), EC 2.5.1.64, 4.1.1.71, 4.1.3.-
   2-Oxoglutarate + H+ + Isochorismate → CO2 + Pyruvate + SHCHC  (cytosol)

204. 4-hydroxy-benzyl-alcohol dehydrogenase (rxn12239_c0)
   NAD + 4-Hydroxy-benzylalcohol → NADH + H+ + p-Hydroxybenzaldehyde  (cytosol)

205. 2-octaprenylphenol hydroxylase (rxn12225_c0)
   O2 + 2 2-Octaprenylphenol → 2 2-Octaprenyl-6-hydroxyphenol  (cytosol)

206. 2-octaprenyl-6-methoxyphenol hydroxylase (rxn12224_c0)
   O2 + 2-Octaprenyl-6-methoxyphenol → H2O + 2-Octaprenyl-6-methoxy-1,4-benzoquinone  (cytosol)

207. peptide-methionine:thioredoxin-disulfide S-oxidoreductase (rxn07438_c0), EC 1.8.4.12
   H2O + trdox + Peptide-L-methionine ⇌ trdrd + Peptide-L-methionine (R)-S-oxide  (cytosol)
   Genes: NITMOv2_RS10715
   KEGG R07607

208. hydrogen peroxide reductase (thioredoxin) (rxn09296_c0), EC 1.11.1.-
   H2O2 + trdrd → 2 H2O + trdox  (cytosol)
   Genes: NITMOv2_RS06645 and NITMOv2_RS18105